A KEGG organism pathway
Organism: Flavobacterium soyae (Prokaryotes > Bacteria > Bacteroidota > Flavobacterium)
Genes are placed on KEGG's reference pathway by orthology. The organism may not use every step.
Only part of this genome's gene assignments is listed here.

Reaction sequence 1 (genes listed for only part of it)
Step 1: Acetyl-[acyl-carrier protein] + Malonyl-[acyl-carrier protein] => Acetoacetyl-[acp]. Acetyl-[acyl-carrier protein] + Malonyl-[acyl-carrier protein] <=> Acetoacetyl-[acp] + CO2 + Acyl-carrier protein (R04355, EC 2.3.1.179). Catalysed by 3-oxoacyl-[acyl-carrier-protein] synthase II: fabF (AABD74_05620).
Step 2: Acetoacetyl-[acp] => (3R)-3-Hydroxybutanoyl-[acyl-carrier protein]. (3R)-3-Hydroxybutanoyl-[acyl-carrier protein] + NADP+ <=> Acetoacetyl-[acp] + NADPH + H+ (R04533, EC 1.1.1.100). Catalysed by 3-oxoacyl-[acyl-carrier protein] reductase: fabG (AABD74_05380), fabG (AABD74_16005).
Step 3: (3R)-3-Hydroxybutanoyl-[acyl-carrier protein] => But-2-enoyl-[acyl-carrier protein]. Reaction R04428.
Step 4: But-2-enoyl-[acyl-carrier protein] => Butyryl-[acp]. Butyryl-[acp] + NAD+ <=> But-2-enoyl-[acyl-carrier protein] + NADH + H+ (R04429, EC 1.3.1.9). Catalysed by enoyl-[acyl-carrier protein] reductase / trans-2-enoyl-CoA reductase (NAD+): fabV (AABD74_13715).
Step 5: Butyryl-[acp] + Malonyl-[acyl-carrier protein] => 3-Oxohexanoyl-[acp]. Butyryl-[acp] + Malonyl-[acyl-carrier protein] <=> 3-Oxohexanoyl-[acp] + CO2 + Acyl-carrier protein (R04952, EC 2.3.1.179). Catalysed by 3-oxoacyl-[acyl-carrier-protein] synthase II: fabF.
Step 6: 3-Oxohexanoyl-[acp] => (3R)-3-Hydroxyhexanoyl-[acyl-carrier protein]. (3R)-3-Hydroxyhexanoyl-[acyl-carrier protein] + NADP+ <=> 3-Oxohexanoyl-[acp] + NADPH + H+ (R04953, EC 1.1.1.100). Catalysed by 3-oxoacyl-[acyl-carrier protein] reductase: fabG.
Step 7: (3R)-3-Hydroxyhexanoyl-[acyl-carrier protein] => trans-Hex-2-enoyl-[acp]. Reaction R04954.
Step 8: trans-Hex-2-enoyl-[acp] => Hexanoyl-[acp]. Hexanoyl-[acp] + NAD+ <=> trans-Hex-2-enoyl-[acp] + NADH + H+ (R04955, EC 1.3.1.9). Catalysed by enoyl-[acyl-carrier protein] reductase / trans-2-enoyl-CoA reductase (NAD+): fabV.
Step 9: Hexanoyl-[acp] + Malonyl-[acyl-carrier protein] => 3-Oxooctanoyl-[acp]. Hexanoyl-[acp] + Malonyl-[acyl-carrier protein] <=> 3-Oxooctanoyl-[acp] + CO2 + Acyl-carrier protein (R04957, EC 2.3.1.179). Catalysed by 3-oxoacyl-[acyl-carrier-protein] synthase II: fabF.
Step 10: 3-Oxooctanoyl-[acp] => (3R)-3-Hydroxyoctanoyl-[acyl-carrier protein]. (3R)-3-Hydroxyoctanoyl-[acyl-carrier protein] + NADP+ <=> 3-Oxooctanoyl-[acp] + NADPH + H+ (R04536, EC 1.1.1.100). Catalysed by 3-oxoacyl-[acyl-carrier protein] reductase: fabG.
Step 11: (3R)-3-Hydroxyoctanoyl-[acyl-carrier protein] => trans-Oct-2-enoyl-[acp]. Reaction R04537.
Step 12: trans-Oct-2-enoyl-[acp] => Octanoyl-[acp]. Octanoyl-[acp] + NAD+ <=> trans-Oct-2-enoyl-[acp] + NADH + H+ (R04958, EC 1.3.1.9). Catalysed by enoyl-[acyl-carrier protein] reductase / trans-2-enoyl-CoA reductase (NAD+): fabV.
Step 13: Octanoyl-[acp] + Malonyl-[acyl-carrier protein] => 3-Oxodecanoyl-[acp]. Octanoyl-[acp] + Malonyl-[acyl-carrier protein] <=> 3-Oxodecanoyl-[acp] + CO2 + Acyl-carrier protein (R04960, EC 2.3.1.179). Catalysed by 3-oxoacyl-[acyl-carrier-protein] synthase II: fabF.
Step 14: 3-Oxodecanoyl-[acp] => (3R)-3-Hydroxydecanoyl-[acyl-carrier protein]. (3R)-3-Hydroxydecanoyl-[acyl-carrier protein] + NADP+ <=> 3-Oxodecanoyl-[acp] + NADPH (R04534, EC 1.1.1.100). Catalysed by 3-oxoacyl-[acyl-carrier protein] reductase: fabG.
Step 15: (3R)-3-Hydroxydecanoyl-[acyl-carrier protein] => trans-Dec-2-enoyl-[acp]. Reaction R04535.
Step 16: trans-Dec-2-enoyl-[acp] => Decanoyl-[acp]. Decanoyl-[acp] + NAD+ <=> trans-Dec-2-enoyl-[acp] + NADH + H+ (R04961, EC 1.3.1.9). Catalysed by enoyl-[acyl-carrier protein] reductase / trans-2-enoyl-CoA reductase (NAD+): fabV.
Step 17: Decanoyl-[acp] + Malonyl-[acyl-carrier protein] => 3-Oxododecanoyl-[acp]. Decanoyl-[acp] + Malonyl-[acyl-carrier protein] <=> 3-Oxododecanoyl-[acp] + CO2 + Acyl-carrier protein (R04963, EC 2.3.1.179). Catalysed by 3-oxoacyl-[acyl-carrier-protein] synthase II: fabF.
Step 18: 3-Oxododecanoyl-[acp] => (3R)-3-Hydroxydodecanoyl-[acyl-carrier protein]. (3R)-3-Hydroxydodecanoyl-[acyl-carrier protein] + NADP+ <=> 3-Oxododecanoyl-[acp] + NADPH + H+ (R04964, EC 1.1.1.100). Catalysed by 3-oxoacyl-[acyl-carrier protein] reductase: fabG.
Step 19: (3R)-3-Hydroxydodecanoyl-[acyl-carrier protein] => trans-Dodec-2-enoyl-[acp]. Reaction R04965.
Step 20: trans-Dodec-2-enoyl-[acp] => Dodecanoyl-[acyl-carrier protein]. Dodecanoyl-[acyl-carrier protein] + NAD+ <=> trans-Dodec-2-enoyl-[acp] + NADH + H+ (R04724, EC 1.3.1.9). Catalysed by enoyl-[acyl-carrier protein] reductase / trans-2-enoyl-CoA reductase (NAD+): fabV.
Step 21: Dodecanoyl-[acyl-carrier protein] + Malonyl-[acyl-carrier protein] => 3-Oxotetradecanoyl-[acp]. Dodecanoyl-[acyl-carrier protein] + Malonyl-[acyl-carrier protein] <=> 3-Oxotetradecanoyl-[acp] + CO2 + Acyl-carrier protein (R04726, EC 2.3.1.179). Catalysed by 3-oxoacyl-[acyl-carrier-protein] synthase II: fabF.
Step 22: 3-Oxotetradecanoyl-[acp] => (3R)-3-Hydroxytetradecanoyl-[acyl-carrier protein]. (3R)-3-Hydroxytetradecanoyl-[acyl-carrier protein] + NADP+ <=> 3-Oxotetradecanoyl-[acp] + NADPH + H+ (R04566, EC 1.1.1.100). Catalysed by 3-oxoacyl-[acyl-carrier protein] reductase: fabG.
Step 23: (3R)-3-Hydroxytetradecanoyl-[acyl-carrier protein] => trans-Tetradec-2-enoyl-[acp]. Reaction R04568.
Step 24: trans-Tetradec-2-enoyl-[acp] => Tetradecanoyl-[acp]. Tetradecanoyl-[acp] + NAD+ <=> trans-Tetradec-2-enoyl-[acp] + NADH + H+ (R04966, EC 1.3.1.9). Catalysed by enoyl-[acyl-carrier protein] reductase / trans-2-enoyl-CoA reductase (NAD+): fabV.
Step 25: Tetradecanoyl-[acp] + Malonyl-[acyl-carrier protein] => 3-Oxohexadecanoyl-[acp]. Tetradecanoyl-[acp] + Malonyl-[acyl-carrier protein] <=> 3-Oxohexadecanoyl-[acp] + CO2 + Acyl-carrier protein (R04968, EC 2.3.1.179). Catalysed by 3-oxoacyl-[acyl-carrier-protein] synthase II: fabF.
Step 26: 3-Oxohexadecanoyl-[acp] => (3R)-3-Hydroxypalmitoyl-[acyl-carrier protein]. (3R)-3-Hydroxypalmitoyl-[acyl-carrier protein] + NADP+ <=> 3-Oxohexadecanoyl-[acp] + NADPH + H+ (R04543, EC 1.1.1.100). Catalysed by 3-oxoacyl-[acyl-carrier protein] reductase: fabG.
Step 27: (3R)-3-Hydroxypalmitoyl-[acyl-carrier protein] => trans-Hexadec-2-enoyl-[acp]. Reaction R04544.
Step 28: trans-Hexadec-2-enoyl-[acp] => Hexadecanoyl-[acp]. Hexadecanoyl-[acp] + NAD+ <=> trans-Hexadec-2-enoyl-[acp] + NADH + H+ (R04969, EC 1.3.1.9). Catalysed by enoyl-[acyl-carrier protein] reductase / trans-2-enoyl-CoA reductase (NAD+): fabV.

Further reactions
- (S)-3-Hydroxyhexadecanoyl-CoA <=> 3-Oxopalmitoyl-CoA. (S)-3-Hydroxyhexadecanoyl-CoA + NAD+ <=> 3-Oxopalmitoyl-CoA + NADH + H+ (R04737, EC 1.1.1.35). Catalysed by 3-hydroxyacyl-CoA dehydrogenase: AABD74_20635.
- 3-Oxopalmitoyl-CoA <=> Tetradecanoyl-CoA + Acetyl-CoA. Tetradecanoyl-CoA + Acetyl-CoA <=> CoA + 3-Oxopalmitoyl-CoA (R03991, EC 2.3.1.16). Catalysed by acetyl-CoA acyltransferase: AABD74_20645.
- (S)-3-Hydroxytetradecanoyl-CoA <=> 3-Oxotetradecanoyl-CoA. (S)-3-Hydroxytetradecanoyl-CoA + NAD+ <=> 3-Oxotetradecanoyl-CoA + NADH (R04739, EC 1.1.1.35). Catalysed by 3-hydroxyacyl-CoA dehydrogenase: AABD74_20635.
- 3-Oxotetradecanoyl-CoA <=> Lauroyl-CoA + Acetyl-CoA. Lauroyl-CoA + Acetyl-CoA <=> CoA + 3-Oxotetradecanoyl-CoA (R03858, EC 2.3.1.16). Catalysed by acetyl-CoA acyltransferase: AABD74_20645.
- (S)-3-Hydroxydodecanoyl-CoA <=> 3-Oxododecanoyl-CoA. (S)-3-Hydroxydodecanoyl-CoA + NAD+ <=> 3-Oxododecanoyl-CoA + NADH + H+ (R04741, EC 1.1.1.35). Catalysed by 3-hydroxyacyl-CoA dehydrogenase: AABD74_20635.
- 3-Oxododecanoyl-CoA <=> Decanoyl-CoA + Acetyl-CoA. Decanoyl-CoA + Acetyl-CoA <=> CoA + 3-Oxododecanoyl-CoA (R04742, EC 2.3.1.16). Catalysed by acetyl-CoA acyltransferase: AABD74_20645.
- (S)-Hydroxydecanoyl-CoA <=> 3-Oxodecanoyl-CoA. (S)-Hydroxydecanoyl-CoA + NAD+ <=> 3-Oxodecanoyl-CoA + NADH + H+ (R04743, EC 1.1.1.35). Catalysed by 3-hydroxyacyl-CoA dehydrogenase: AABD74_20635.
- 3-Oxodecanoyl-CoA <=> Octanoyl-CoA + Acetyl-CoA. Octanoyl-CoA + Acetyl-CoA <=> CoA + 3-Oxodecanoyl-CoA (R03778, EC 2.3.1.16). Catalysed by acetyl-CoA acyltransferase: AABD74_20645.
- (S)-3-Hydroxyoctanoyl-CoA <=> 3-Oxooctanoyl-CoA. (S)-3-Hydroxyoctanoyl-CoA + NAD+ <=> 3-Oxooctanoyl-CoA + NADH + H+ (R04745, EC 1.1.1.35). Catalysed by 3-hydroxyacyl-CoA dehydrogenase: AABD74_20635.
- 3-Oxooctanoyl-CoA <=> Hexanoyl-CoA + Acetyl-CoA. Hexanoyl-CoA + Acetyl-CoA <=> CoA + 3-Oxooctanoyl-CoA (R04747, EC 2.3.1.16). Catalysed by acetyl-CoA acyltransferase: AABD74_20645.
- (S)-Hydroxyhexanoyl-CoA <=> 3-Oxohexanoyl-CoA. (S)-Hydroxyhexanoyl-CoA + NAD+ <=> 3-Oxohexanoyl-CoA + NADH + H+ (R04748, EC 1.1.1.35). Catalysed by 3-hydroxyacyl-CoA dehydrogenase: AABD74_20635.
- 3-Oxohexanoyl-CoA <=> Butanoyl-CoA + Acetyl-CoA. Acetyl-CoA + Butanoyl-CoA <=> CoA + 3-Oxohexanoyl-CoA (R01177, EC 2.3.1.16, 2.3.1.9). Catalysed by acetyl-CoA C-acetyltransferase: AABD74_14240, AABD74_19880; acetyl-CoA acyltransferase: AABD74_20645.
- (S)-3-Hydroxybutanoyl-CoA <=> Acetoacetyl-CoA. (S)-3-Hydroxybutanoyl-CoA + NAD+ <=> Acetoacetyl-CoA + NADH + H+ (R01975, EC 1.1.1.35). Catalysed by 3-hydroxyacyl-CoA dehydrogenase: AABD74_20635.
- Acetoacetyl-CoA <=> Acetyl-CoA. 2 Acetyl-CoA <=> CoA + Acetoacetyl-CoA (R00238, EC 2.3.1.16, 2.3.1.9). Catalysed by acetyl-CoA C-acetyltransferase: AABD74_14240, AABD74_19880; acetyl-CoA acyltransferase: AABD74_20645.
- Acetyl-CoA => Malonyl-CoA. ATP + Acetyl-CoA + HCO3- <=> ADP + Orthophosphate + Malonyl-CoA (R00742, EC 6.4.1.2). Catalysed by acetyl-CoA carboxylase, biotin carboxylase subunit: accC (AABD74_03100); acetyl-CoA carboxylase carboxyl transferase subunit beta: accD (AABD74_07110); acetyl-CoA carboxylase biotin carboxyl carrier protein: accB (AABD74_03105).
- Malonyl-CoA => Malonyl-[acyl-carrier protein]. Malonyl-CoA + Acyl-carrier protein <=> CoA + Malonyl-[acyl-carrier protein] (R01626, EC 2.3.1.39). Catalysed by [acyl-carrier-protein] S-malonyltransferase: fabD (AABD74_08485).
- Hexadecanoic acid => Palmitoyl-CoA. ATP + Hexadecanoic acid + CoA <=> AMP + Palmitoyl-CoA + Diphosphate (R01280, EC 6.2.1.3). Catalysed by long-chain-fatty-acid---CoA ligase: AABD74_20555.
- Hexadecanoyl-[acp] => 3-Oxostearoyl-[acp]. Hexadecanoyl-[acp] + Malonyl-[acyl-carrier protein] <=> 3-Oxostearoyl-[acp] + Acyl-carrier protein + CO2 (R07762, EC 2.3.1.179). Catalysed by 3-oxoacyl-[acyl-carrier-protein] synthase II: fabF.
- 3-Oxostearoyl-[acp] => (3R)-3-Hydroxyoctadecanoyl-[acyl-carrier protein]. 3-Oxostearoyl-[acp] + NADPH + H+ <=> (3R)-3-Hydroxyoctadecanoyl-[acyl-carrier protein] + NADP+ (R07763, EC 1.1.1.100). Catalysed by 3-oxoacyl-[acyl-carrier protein] reductase: fabG.

Name of this pathway: Fatty acid metabolism - Flavobacterium soyae
KEGG pathway fsf01212
Class: Pathway map

Modules complete in this genome
- beta-Oxidation, acyl-CoA synthesis (M00086)
- Fatty acid biosynthesis, elongation (M00083)
